SRR9205826.asm1 (Gibbons-Lab/2021_microbiome_course_data): Inorganic Ion Transport and Metabolism
Organism: an organism or community that the file does not name
54 reactions and 53 genes.
The model file names no subsystems; reactions are grouped by the subsystem or pathway that their identifiers have in BiGG, VMH, KEGG or MetaCyc, so a group may be only a fragment of its pathway.

1. Calcium / sodium antiporter (1:1)
   Calcium [cytosol] + Sodium [periplasm] <=> Calcium [periplasm] + Sodium [cytosol]
   Genes: k141_8_231

2. Copper (Cu+2) ABC transporter (periplasm), EC 3.6.3.4
   ATP [cytosol] + Copper [cytosol] + H2O [cytosol] => ADP [cytosol] + Copper [periplasm] + H+ [cytosol] + Phosphate [cytosol]
   Genes: k141_8_52 or k141_97_265

3. Cyanide sulfurtransferase (periplasmic), EC 2.8.1.1
   Hydrogen cyanide + Thiosulfate => H+ + Sulfite + Thiocyanate  (periplasm)
   Genes: k141_8_28

4. 23dhbsz3  Fe III import
   2-3-dihydroxybenzoylserine trimer-Fe-III [extracellular space] + H+ [periplasm] => 2-3-dihydroxybenzoylserine trimer-Fe-III [periplasm] + H+ [cytosol]
   Genes: k141_52_47

5. 23dhbsz3 Fe III transport via ABC system periplasm
   ATP [cytosol] + 2-3-dihydroxybenzoylserine trimer-Fe-III [periplasm] + H2O [cytosol] => ADP [cytosol] + 2-3-dihydroxybenzoylserine trimer-Fe-III [cytosol] + H+ [cytosol] + Phosphate [cytosol]
   Genes: k141_57_233 and k141_89_14

6. Fe(III)-(2,3-dihydroxybenzoylserine)3 reductase via NADPH
   2 2-3-dihydroxybenzoylserine trimer-Fe-III + NADPH => 2 2-3-dihydroxybenzoylserine trimer + 2 Fe2+ + 3 H+ + NADP+  (cytosol)

7. 23DHBS polymer hydrolase
   2-3-dihydroxybenzoylserine trimer + H2O => 2-3-dihydroxybenzoylserine dimer + 2,3-dihydroxybenzoylserine + H+  (cytosol)

8. 23DHBS polymer hydrolase
   2-3-dihydroxybenzoylserine dimer + H2O => 2 2,3-dihydroxybenzoylserine + H+  (cytosol)

9. Iron (II) transport via ABC system (periplasm)
   ATP [cytosol] + Fe2+ [periplasm] + H2O [cytosol] => ADP [cytosol] + Fe2+ [cytosol] + H+ [cytosol] + Phosphate [cytosol]
   Genes: k141_107_148 or k141_57_56

10. Iron (II) transport in via proton symport (periplasm)
   Fe2+ [periplasm] + H+ [periplasm] => Fe2+ [cytosol] + H+ [cytosol]
   Genes: k141_52_239

11. Iron transport from ferric-dicitrate via ABC system (periplasm)
   ATP [cytosol] + Fe(III)dicitrate [periplasm] + H2O [cytosol] => ADP [cytosol] + 2 Citrate [cytosol] + Iron (Fe3+) [cytosol] + H+ [cytosol] + Phosphate [cytosol]
   Genes: k141_89_13 or (k141_57_233 and k141_89_14) or (k141_87_1 and k141_89_14)

12. Fe-enterobactin transport via ABC system (periplasm), EC 3.6.3.34
   ATP [cytosol] + Fe-enterobactin [periplasm] + H2O [cytosol] => ADP [cytosol] + Fe-enterobactin [cytosol] + H+ [cytosol] + Phosphate [cytosol]
   Genes: k141_57_233 and k141_89_14

13. Fe-enterobactin reduction via nadph
   2 Fe-enterobactin + NADPH => 2 Enterochelin + 2 Fe2+ + H+ + NADP+  (cytosol)

14. Enterochelin transport (secretion periplasm)
   Enterochelin [periplasm] + H+ [periplasm] => Enterochelin [extracellular space] + H+ [cytosol]

15. Ferroxidase, EC 1.16.3.1
   4 Fe2+ + 4 H+ + O2 => 4 Iron (Fe3+) + 2 H2O  (periplasm)

16. Iron (III) transport via ABC system (periplasm to cytoplasm), EC 3.6.3.30
   ATP [cytosol] + Iron (Fe3+) [periplasm] + H2O [cytosol] => ADP [cytosol] + Iron (Fe3+) [cytosol] + H+ [cytosol] + Phosphate [cytosol]
   Genes: k141_27_88 or k141_93_225 or (k141_27_88 and k141_51_6)

17. Mercury (Hg+2) ABC transporter (periplasm)
   ATP [cytosol] + H2O [cytosol] + Mercury charged 2 [cytosol] => ADP [cytosol] + H+ [cytosol] + Mercury charged 2 [periplasm] + Phosphate [cytosol]
   Genes: k141_8_52

18. Magnesium (+2) transport in via diffusion
   Magnesium [periplasm] => Magnesium [cytosol]
   Genes: k141_16_20 or k141_23_196

19. Magnesium (Mg+2) ABC transporter (ubtake, periplasm), EC 3.6.3.2
   ATP [cytosol] + H2O [cytosol] + Magnesium [periplasm] => ADP [cytosol] + H+ [cytosol] + Magnesium [cytosol] + Phosphate [cytosol]
   Genes: k141_73_74 or k141_8_67 or (k141_23_196 and k141_24_62)

20. Manganese Mn2 transport via ABC system periplasm, EC 3.6.3.35
   ATP [cytosol] + H2O [cytosol] + Manganese [periplasm] => ADP [cytosol] + H+ [cytosol] + Manganese [cytosol] + Phosphate [cytosol]
   Genes: k141_11_12 or k141_33_24 or k141_57_56 or k141_63_19

21. Sodium transport out via proton antiport (cytoplasm to periplasm)
   H+ [periplasm] + Sodium [cytosol] => H+ [cytosol] + Sodium [periplasm]
   Genes: k141_29_136 or k141_35_47 or k141_54_87 or k141_67_286

22. Ammonia reversible transport (periplasm)
   Ammonium [periplasm] <=> Ammonium [cytosol]
   Genes: k141_52_100 (can also be spontaneous)

23. Nitrite transport in via proton symport, reversible (periplasm)
   H+ [periplasm] + Nitrite [periplasm] => H+ [cytosol] + Nitrite [cytosol]
   Genes: k141_23_262

24. O2 transport via diffusion (periplasm)
   O2 [periplasm] <=> O2 [cytosol]
   Genes: none (spontaneous)

25. Phosphate reversible transport via symport (periplasm)
   H+ [periplasm] + Phosphate [periplasm] => H+ [cytosol] + Phosphate [cytosol]
   Genes: k141_35_46

26. Phosphate export via facillated diffusion (periplasm)
   Phosphate [cytosol] => Phosphate [periplasm]
   Genes: k141_8_63

27. Phosphate transport via ABC system (uptake, periplasm), EC 3.6.3.27
   ATP [cytosol] + H2O [cytosol] + Phosphate [periplasm] => ADP [cytosol] + H+ [cytosol] + 2 Phosphate [cytosol]
   Genes: k141_37_47 and k141_37_48 and k141_37_49

28. Salmochelin S4 Fe III transport via ABC system periplasm
   ATP [cytosol] + H2O [cytosol] + Salmochelin-S4-Fe-III [periplasm] => ADP [cytosol] + H+ [cytosol] + Phosphate [cytosol] + Salmochelin-S4-Fe-III [cytosol]
   Genes: k141_57_233 and k141_89_14

29. Salmochelin S4 Fe III reduction Fe III unloading
   Reduced FMN + 2 Salmochelin-S4-Fe-III => 2 Fe2+ + FMN C17H19N4O9P + 4 H+ + 2 Salmochelin-S4  (cytosol)

30. Salmochelin S4 transport secretion periplasm
   H+ [periplasm] + Salmochelin-S4 [periplasm] => H+ [cytosol] + Salmochelin-S4 [extracellular space]

31. Selenite transport via diffusion, cytosol
   Selenite [extracellular space] <=> Selenite [cytosol]

32. Selenatenate transport via ABC system (periplasm)
   ATP [cytosol] + H2O [cytosol] + Selenate [periplasm] => ADP [cytosol] + H+ [cytosol] + Phosphate [cytosol] + Selenate [cytosol]
   Genes: k141_23_8 or k141_87_1

33. SELt
   Selenate [extracellular space] <=> Selenate [cytosol]

34. Selenate transport via proton symport (periplasm)
   2 H+ [periplasm] + Selenate [periplasm] => 2 H+ [cytosol] + Selenate [cytosol]
   Genes: k141_23_8

35. Selenite ABC transporter (periplasm)
   ATP [cytosol] + H2O [cytosol] + Selenite [periplasm] => ADP [cytosol] + H+ [cytosol] + Phosphate [cytosol] + Selenite [cytosol]
   Genes: k141_23_8

36. Selenite transport via proton symport (periplasm)
   H+ [periplasm] + Selenite [periplasm] => H+ [cytosol] + Selenite [cytosol]
   Genes: k141_23_8

37. Sulfate transport in via proton symport (periplasm to cytoplasm)
   H+ [periplasm] + Sulfate [periplasm] => H+ [cytosol] + Sulfate [cytosol]
   Genes: k141_33_110

38. Sulfate transport via ABC system (periplasm), EC 3.6.3.25
   ATP [cytosol] + H2O [cytosol] + Sulfate [periplasm] => ADP [cytosol] + H+ [cytosol] + Phosphate [cytosol] + Sulfate [cytosol]
   Genes: k141_107_82 or k141_23_8 or k141_37_48 or k141_57_233 or k141_87_1 or (k141_107_82 and k141_37_48)

39. Thiosulfate transport via ABC system (periplasm), EC 3.6.3.25
   ATP [cytosol] + H2O [cytosol] + Thiosulfate [periplasm] => ADP [cytosol] + H+ [cytosol] + Phosphate [cytosol] + Thiosulfate [cytosol]
   Genes: k141_23_8 or k141_87_1

40. Cadmium (Cd+2) ABC transporter (periplasm), EC 3.6.3.3, 3.6.3.46
   ATP [cytosol] + Cadmium [cytosol] + H2O [cytosol] => ADP [cytosol] + Cadmium [periplasm] + H+ [cytosol] + Phosphate [cytosol]
   Genes: k141_8_52

41. Cadmium (+2) transport in via permease (no H+)
   Cadmium [periplasm] => Cadmium [cytosol]

42. Chloride transport out via proton antiport (2:1) (periplasm)
   2 Chloride [cytosol] + H+ [periplasm] => 2 Chloride [periplasm] + H+ [cytosol]
   Genes: k141_23_138 or k141_35_33

43. Chloride ion transport in via diffusion (periplasm)
   Chloride [periplasm] => Chloride [cytosol]

44. Cobalt (Co+2) ABC transporter (periplasm)
   ATP [cytosol] + Co2+ [cytosol] + H2O [cytosol] => ADP [cytosol] + Co2+ [periplasm] + H+ [cytosol] + Phosphate [cytosol]
   Genes: k141_87_1 or k141_8_52

45. Cobalt transport in via permease (no H+)
   Co2+ [periplasm] => Co2+ [cytosol]
   Genes: k141_16_20

46. Cobalt II transport via ABC system periplasm I
   ATP [cytosol] + Co2+ [periplasm] + H2O [cytosol] => ADP [cytosol] + Co2+ [cytosol] + H+ [cytosol] + Phosphate [cytosol]
   Genes: k141_67_277 or k141_87_1

47. Potassium ABC transporter (periplasm), EC 3.6.3.10, 3.6.3.12
   ATP [cytosol] + H2O [cytosol] + Potassium [periplasm] => ADP [cytosol] + H+ [cytosol] + Potassium [cytosol] + Phosphate [cytosol]
   Genes: (k141_74_16 and k141_74_17) or (k141_74_15 and k141_74_16 and k141_74_17) or (k141_74_12 and k141_74_15 and k141_74_16 and k141_74_17)

48. Potassium transport out via proton antiport (periplasm)
   H+ [periplasm] + Potassium [cytosol] => H+ [cytosol] + Potassium [periplasm]
   Genes: k141_23_223 or k141_29_136 or k141_35_47 or k141_35_98 or k141_75_89

49. Potassium transport in via proton symport (periplasm)
   H+ [periplasm] + Potassium [periplasm] => H+ [cytosol] + Potassium [cytosol]
   Genes: k141_23_254 or k141_24_51 or k141_24_60 or k141_35_16

50. Nickle (Ni+2) ABC transporter (periplasm), EC 3.6.3.24
   ATP [cytosol] + H2O [cytosol] + Nickel [cytosol] => ADP [cytosol] + H+ [cytosol] + Nickel [periplasm] + Phosphate [cytosol]
   Genes: k141_8_52

51. Nickel (+2) transport in via permease (no H+)
   Nickel [periplasm] => Nickel [cytosol]
   Genes: k141_16_20

52. Nickel transport via ABC system (uptake, periplasm), EC 3.6.3.24
   ATP [cytosol] + H2O [cytosol] + Nickel [periplasm] => ADP [cytosol] + H+ [cytosol] + Nickel [cytosol] + Phosphate [cytosol]
   Genes: k141_57_233 or k141_67_69 or k141_73_74 or k141_86_19 or k141_87_1

53. Zinc (Zn+2) ABC transporter, efflux (periplasm), EC 3.6.3.5
   ATP [cytosol] + H2O [cytosol] + Zinc [cytosol] => ADP [cytosol] + H+ [cytosol] + Phosphate [cytosol] + Zinc [periplasm]
   Genes: k141_8_52

54. Zinc (Zn+2) transport via ABC system (periplasm), EC 3.6.3.5
   ATP [cytosol] + H2O [cytosol] + Zinc [periplasm] => ADP [cytosol] + H+ [cytosol] + Phosphate [cytosol] + Zinc [cytosol]
   Genes: k141_11_12 or k141_33_24 or (k141_33_24 and k141_57_56)